A KEGG organism pathway
Organism: Ammodytes marinus (lesser sand-eel)
Genes are placed on KEGG's reference pathway by orthology. The organism may not use every step.
Only part of this genome's gene assignments is listed here. (part 4 of 5)

Further reactions
* 3-Methyl-2-oxobutanoic acid <=> [Dihydrolipoyllysine-residue (2-methylpropanoyl)transferase] S-(2-methylpropanoyl)dihydrolipoyllysine. 3-Methyl-2-oxobutanoic acid + Enzyme N6-(lipoyl)lysine <=> [Dihydrolipoyllysine-residue (2-methylpropanoyl)transferase] S-(2-methylpropanoyl)dihydrolipoyllysine + CO2 (R01701, EC 1.2.4.4). Catalysed by 2-oxoisovalerate dehydrogenase E1 component subunit alpha: bckdha.
* 2-Oxobutanoate <=> 2-(alpha-Hydroxypropyl)thiamine diphosphate. 2-Oxobutanoate + Thiamin diphosphate <=> 2-(alpha-Hydroxypropyl)thiamine diphosphate + CO2 (R10996, EC 1.2.4.4). Catalysed by 2-oxoisovalerate dehydrogenase E1 component subunit alpha: bckdha.
* 2-(alpha-Hydroxypropyl)thiamine diphosphate <=> Enzyme N6-(S-propyldihydrolipoyl)lysine. 2-(alpha-Hydroxypropyl)thiamine diphosphate + Enzyme N6-(lipoyl)lysine <=> Enzyme N6-(S-propyldihydrolipoyl)lysine + Thiamin diphosphate (R10997, EC 1.2.4.4). Catalysed by 2-oxoisovalerate dehydrogenase E1 component subunit alpha: bckdha.
* (S)-3-Methyl-2-oxopentanoic acid <=> [Dihydrolipoyllysine-residue (2-methylpropanoyl)transferase] S-(2-methylbutanoyl)dihydrolipoyllysine. (S)-3-Methyl-2-oxopentanoic acid + Enzyme N6-(lipoyl)lysine <=> [Dihydrolipoyllysine-residue (2-methylpropanoyl)transferase] S-(2-methylbutanoyl)dihydrolipoyllysine + CO2 (R04225, EC 1.2.4.4). Catalysed by 2-oxoisovalerate dehydrogenase E1 component subunit alpha: bckdha.
* D-Fructose <=> D-Fructose 6-phosphate. ATP + D-Fructose <=> ADP + D-Fructose 6-phosphate (R00760, EC 2.7.1.1). Catalysed by hexokinase: LOC307250133, LOC307250141, LOC307251367, LOC307261129, hk2.
* D-Fructose 1-phosphate <=> Glycerone phosphate. D-Fructose 1-phosphate <=> Glycerone phosphate + D-Glyceraldehyde (R02568, EC 4.1.2.13). Catalysed by fructose-bisphosphate aldolase, class I: aldob, aldocb, LOC307262686, aldoab, LOC307271346.
* alpha-D-Glucose <=> beta-D-Glucose (R01602, EC 5.1.3.3). Catalysed by aldose 1-epimerase: galm.
* beta-D-Glucose <=> beta-D-Glucose 6-phosphate. ATP + beta-D-Glucose <=> ADP + beta-D-Glucose 6-phosphate (R01600, EC 2.7.1.1). Catalysed by hexokinase: LOC307250133, LOC307250141, LOC307251367, LOC307261129, hk2.
* alpha-D-Glucose 6-phosphate <=> alpha-D-Glucose. alpha-D-Glucose 6-phosphate + H2O <=> alpha-D-Glucose + Orthophosphate (R01788, EC 3.1.3.9). Catalysed by glucose-6-phosphatase: LOC307258795 (307258795), g6pc3 (307266991), g6pc1a.2 (307267272).
* (Man)1 (Ser/Thr)1 <=> (GlcNAc)1 (Man)1 (Ser/Thr)1. UDP-N-acetyl-D-glucosamine + G13027 <=> UDP + G13026 (R07619, EC 2.4.1.-). Catalysed by beta-1,2-N-acetylglucosaminyltransferase: pomgnt1 (307254396).
* CMP <=> Cytidine. CMP + H2O <=> Cytidine + Orthophosphate (R00511, EC 3.1.3.5). Catalysed by 5'-nucleotidase: nt5c2b, nt5c2a, LOC307261980, nt5c1aa, nt5c2l1, LOC307265902, nt5m.
* CMP <=> Cytidine. ATP + Cytidine <=> ADP + CMP (R00513, EC 2.7.1.48). Catalysed by uridine kinase: uckl1a (307252909), uckl1b (307253450), uck2a (307254716), uck2b (307254957), uck1 (307265225), LOC307266053 (307266053).
* CMP <=> Cytidine. UTP + Cytidine <=> UDP + CMP (R00516). Catalysed by uridine kinase: uckl1a, uckl1b, uck2a, uck2b, uck1, LOC307266053.
* CMP <=> Cytidine. GTP + Cytidine <=> GDP + CMP (R00517, EC 2.7.1.48). Catalysed by uridine kinase: uckl1a, uckl1b, uck2a, uck2b, uck1, LOC307266053.
* CMP <=> Cytidine. dATP + Cytidine <=> dADP + CMP (R01548). Catalysed by uridine kinase: uckl1a, uckl1b, uck2a, uck2b, uck1, LOC307266053.
* CMP <=> Cytidine. dGTP + Cytidine <=> dGDP + CMP (R02091). Catalysed by uridine kinase: uckl1a, uckl1b, uck2a, uck2b, uck1, LOC307266053.
* CMP <=> Cytidine. dCTP + Cytidine <=> dCDP + CMP (R02371). Catalysed by uridine kinase: uckl1a, uckl1b, uck2a, uck2b, uck1, LOC307266053.
* CMP <=> Cytidine. dUTP + Cytidine <=> dUDP + CMP (R02372). Catalysed by uridine kinase: uckl1a, uckl1b, uck2a, uck2b, uck1, LOC307266053.
* CDP <=> CMP. ATP + CMP <=> ADP + CDP (R00512, EC 2.7.4.14). Catalysed by UMP-CMP kinase: cmpk.
* dUDP <=> dUMP. ATP + dUMP <=> ADP + dUDP (R02098, EC 2.7.4.9). Catalysed by dTMP kinase: dtymk.
* D-Proline <=> 1-Pyrroline-2-carboxylate. D-Proline + Oxygen <=> 1-Pyrroline-2-carboxylate + Hydrogen peroxide (R02894, EC 1.4.3.3). Catalysed by D-amino-acid oxidase: LOC307262043.
* Cadaverine <=> 5-Aminopentanal. Cadaverine + H2O + Oxygen <=> 5-Aminopentanal + Ammonia + Hydrogen peroxide (R06740, EC 1.4.3.21). Catalysed by primary-amine oxidase: aoc2 (307262704).
* D-Serine <=> Pyruvate. D-Serine <=> Pyruvate + Ammonia (R00221, EC 4.3.1.18). Catalysed by D-serine ammonia-lyase: LOC307256031 (307256031).
* L-Serine <=> L-Cysteine. L-Serine + Hydrogen sulfide <=> L-Cysteine + H2O (R00891, EC 4.2.1.22). Catalysed by cystathionine beta-synthase: cbsa.
* Chitin <=> N-Acetyl-D-glucosamine. Chitin + H2O <=> N-Acetyl-D-glucosamine + Chitin (R01206, EC 3.2.1.14). Catalysed by chitinase: LOC307249412 (307249412), LOC307249735 (307249735).
* Chitin <=> Chitobiose. Chitin + H2O <=> Chitobiose + Chitin (R02334, EC 3.2.1.14). Catalysed by chitinase: LOC307249412, LOC307249735.
* Uroporphyrinogen I <=> Coproporphyrinogen I. Uroporphyrinogen I <=> Coproporphyrinogen I + 4 CO2 (R04972, EC 4.1.1.37). Catalysed by uroporphyrinogen decarboxylase: urod.
* alpha-D-Ribose 1-phosphate <=> D-Ribose 5-phosphate (R01057, EC 5.4.2.2). Catalysed by phosphoglucomutase: pgm1, LOC307255202.
* UMP <=> Uridine. UMP + H2O <=> Uridine + Orthophosphate (R00963, EC 3.1.3.5). Catalysed by 5'-nucleotidase: nt5c2b, nt5c2a, LOC307261980, nt5c1aa, nt5c2l1, LOC307265902, nt5m.
* UMP <=> Uridine. UTP + Uridine <=> UDP + UMP (R00967). Catalysed by uridine kinase: uckl1a, uckl1b, uck2a, uck2b, uck1, LOC307266053.
* UMP <=> Uridine. GTP + Uridine <=> GDP + UMP (R00968, EC 2.7.1.48). Catalysed by uridine kinase: uckl1a, uckl1b, uck2a, uck2b, uck1, LOC307266053.
* UMP <=> Uridine. ITP + Uridine <=> IDP + UMP (R00970). Catalysed by uridine kinase: uckl1a, uckl1b, uck2a, uck2b, uck1, LOC307266053.
* UMP <=> Uridine. dGTP + Uridine <=> dGDP + UMP (R01880). Catalysed by uridine kinase: uckl1a, uckl1b, uck2a, uck2b, uck1, LOC307266053.
* UMP <=> Uridine. dTTP + Uridine <=> dTDP + UMP (R02097). Catalysed by uridine kinase: uckl1a, uckl1b, uck2a, uck2b, uck1, LOC307266053.
* UMP <=> Uridine. dCTP + Uridine <=> dCDP + UMP (R02327). Catalysed by uridine kinase: uckl1a, uckl1b, uck2a, uck2b, uck1, LOC307266053.
* UMP <=> Uridine. dUTP + Uridine <=> dUDP + UMP (R02332). Catalysed by uridine kinase: uckl1a, uckl1b, uck2a, uck2b, uck1, LOC307266053.
* Riboflavin <=> FMN. FMN + H2O <=> Riboflavin + Orthophosphate (R00548, EC 3.1.3.2). Catalysed by tartrate-resistant acid phosphatase type 5: acp5a (307251354).
* 1-Phosphatidyl-D-myo-inositol <=> Inositol 1-phosphate. 1-Phosphatidyl-D-myo-inositol + H2O <=> Inositol 1-phosphate + 1,2-Diacyl-sn-glycerol (R03332, EC 3.1.4.11). Catalysed by phosphatidylinositol phospholipase C, gamma-1: plcg1, LOC307254522; phosphatidylinositol phospholipase C, delta: plcd4b, plcd3a, plcd4a; phosphatidylinositol phospholipase C, beta: plcb1, plcb2, plcb1l, plcb4b, plcb3; phosphatidylinositol phospholipase C, gamma-2: LOC307250905.
* Inositol 1-phosphate <=> myo-Inositol. Inositol 1-phosphate + H2O <=> myo-Inositol + Orthophosphate (R01185, EC 3.1.3.25). Catalysed by myo-inositol-1(or 4)-monophosphatase: LOC307267463, LOC307267923, LOC307267924, LOC307271013.
* myo-Inositol + CDP-diacylglycerol <=> 1-Phosphatidyl-D-myo-inositol. CDP-diacylglycerol + myo-Inositol <=> CMP + 1-Phosphatidyl-D-myo-inositol (R01802, EC 2.7.8.11). Catalysed by CDP-diacylglycerol--inositol 3-phosphatidyltransferase: cdipt (307263176).
* 1-Phosphatidyl-D-myo-inositol <=> 1-Phosphatidyl-1D-myo-inositol 3-phosphate. ATP + 1-Phosphatidyl-D-myo-inositol <=> ADP + 1-Phosphatidyl-1D-myo-inositol 3-phosphate (R03362, EC 2.7.1.137, 2.7.1.154). Catalysed by phosphatidylinositol 3-kinase: pik3c3 (307268958); phosphatidylinositol-4-phosphate 3-kinase: pik3c2a (307251033).
* 1-Phosphatidyl-D-myo-inositol <=> 1-Phosphatidyl-1D-myo-inositol 3-phosphate. 1-Phosphatidyl-1D-myo-inositol 3-phosphate + H2O <=> 1-Phosphatidyl-D-myo-inositol + Orthophosphate (R03363, EC 3.1.3.67). Catalysed by phosphatidylinositol-3,4,5-trisphosphate 3-phosphatase and dual-specificity protein phosphatase PTEN: LOC307257258 (307257258), ptenb (307270919).
* 1-Phosphatidyl-D-myo-inositol <=> 1-Phosphatidyl-1D-myo-inositol 4-phosphate. 1-Phosphatidyl-1D-myo-inositol 4-phosphate + H2O <=> 1-Phosphatidyl-D-myo-inositol + Orthophosphate (R11680, EC 3.1.3.-). Catalysed by phosphatidylinositol 4-phosphatase: sacm1lb (307259920), sacm1la (307264334); phosphatidylinositol 4-phosphatase: inpp5f (307257799).
* 1-Phosphatidyl-1D-myo-inositol 4-phosphate <=> 1-Phosphatidyl-D-myo-inositol 4,5-bisphosphate. 1-Phosphatidyl-D-myo-inositol 4,5-bisphosphate + H2O <=> 1-Phosphatidyl-1D-myo-inositol 4-phosphate + Orthophosphate (R04404, EC 3.1.3.36). Catalysed by synaptojanin: synj1 (307260680).
* 1-Phosphatidyl-1D-myo-inositol 4-phosphate <=> 1-Phosphatidyl-1D-myo-inositol 3,4-bisphosphate. ATP + 1-Phosphatidyl-1D-myo-inositol 4-phosphate <=> ADP + 1-Phosphatidyl-1D-myo-inositol 3,4-bisphosphate (R05795, EC 2.7.1.154). Catalysed by phosphatidylinositol-4-phosphate 3-kinase: pik3c2a.
* 1-Phosphatidyl-1D-myo-inositol 3,4-bisphosphate <=> 1-Phosphatidyl-1D-myo-inositol 3-phosphate. 1-Phosphatidyl-1D-myo-inositol 3,4-bisphosphate + H2O <=> 1-Phosphatidyl-1D-myo-inositol 3-phosphate + Orthophosphate (R07299, EC 3.1.3.66). Catalysed by inositol polyphosphate-4-phosphatase: inpp4aa, LOC307269646.
* (GlcN)1 (Ino(acyl)-P)1 (Man)4 (EtN)1 (P)1 <=> (GlcN)1 (Ino(acyl)-P)1 (Man)4 (EtN)2 (P)2. Phosphatidylethanolamine + G00140 <=> 1,2-Diacyl-sn-glycerol + G00141 (R05923, EC 2.7.-.-). Catalysed by GPI ethanolamine phosphate transferase 2/3 subunit F: pigf.
* (GlcN)1 (Ino(acyl)-P)1 (Man)4 (EtN)2 (P)2 <=> (GlcN)1 (Ino(acyl)-P)1 (Man)4 (EtN)3 (P)3. Phosphatidylethanolamine + G00141 <=> 1,2-Diacyl-sn-glycerol + G00151 (R05924, EC 2.7.-.-). Catalysed by GPI ethanolamine phosphate transferase 2/3 subunit F: pigf.
* Sucrose <=> D-Glucose + D-Fructose. Sucrose + H2O <=> D-Fructose + D-Glucose (R00801, EC 3.2.1.20). Catalysed by lysosomal alpha-glucosidase: gaa2 (307252532).
* D-Glucose 1-phosphate <=> alpha-D-Glucose 1,6-bisphosphate. 3-Phospho-D-glyceroyl phosphate + D-Glucose 1-phosphate <=> 3-Phospho-D-glycerate + alpha-D-Glucose 1,6-bisphosphate (R01660, EC 2.7.1.106). Catalysed by glucose-1,6-bisphosphate synthase: pgm2l1 (307248741).
* D-Glucuronolactone <=> D-Glucarate. D-Glucuronolactone + NAD+ + 2 H2O <=> D-Glucarate + NADH + H+ (R02957, EC 1.2.1.3). Catalysed by aldehyde dehydrogenase family 9 member A1: LOC307254771, aldh9a1b.
* L-Arabitol <=> L-Arabinose. L-Arabitol + NAD+ <=> L-Arabinose + NADH + H+ (R01758, EC 1.1.1.21). Catalysed by aldehyde reductase: LOC307268683 (307268683).
* L-Arabitol <=> L-Arabinose. L-Arabitol + NADP+ <=> L-Arabinose + NADPH + H+ (R01759, EC 1.1.1.21). Catalysed by aldehyde reductase: LOC307268683.
* (GlcNAc)3 (Man)3 (Asn)1 <=> (GlcNAc)3 (LFuc)1 (Man)3 (Asn)1. GDP-L-fucose + G00014 <=> GDP + G10770 (R09319, EC 2.4.1.68). Catalysed by glycoprotein 6-alpha-L-fucosyltransferase: fut8b.
* Indole-3-acetaldehyde <=> Indole-3-acetate. Indole-3-acetaldehyde + NAD+ + H2O <=> Indole-3-acetate + NADH + H+ (R02678, EC 1.2.1.3). Catalysed by aldehyde dehydrogenase family 9 member A1: LOC307254771, aldh9a1b.
* L-Kynurenine <=> 4-(2-Aminophenyl)-2,4-dioxobutanoate. L-Kynurenine + 2-Oxoglutarate <=> 4-(2-Aminophenyl)-2,4-dioxobutanoate + L-Glutamate (R01956, EC 2.6.1.7). Catalysed by kynurenine---oxoglutarate transaminase / cysteine-S-conjugate beta-lyase / glutamine---phenylpyruvate transaminase: LOC307254100, kyat1; kynurenine/2-aminoadipate aminotransferase: aadat.
* 3-Hydroxyanthranilate <=> Cinnavalininate. 2 3-Hydroxyanthranilate + 4 Oxygen <=> Cinnavalininate + 2 Superoxide + 2 Hydrogen peroxide + 2 H+ (R02670, EC 1.11.1.6). Catalysed by catalase: cat (307250291).
* Nicotinate D-ribonucleotide <=> Nicotinate D-ribonucleoside. Nicotinate D-ribonucleotide + H2O <=> Nicotinate D-ribonucleoside + Orthophosphate (R03346, EC 3.1.3.5). Catalysed by 5'-nucleotidase: nt5c2b, nt5c2a, LOC307261980, nt5c1aa, nt5c2l1, LOC307265902, nt5m.
* NAD+ <=> Nicotinamide. NAD+ + Histone N6-acetyl-L-lysine + H2O <=> Nicotinamide + Histone-L-lysine + O-Acetyl-ADP-ribose + H+ (R10633, EC 2.3.1.286). Catalysed by NAD-dependent protein deacetylase sirtuin 3: sirt3 (307255869); NAD-dependent protein deacetylase sirtuin 5: sirt5 (307254624), LOC307255095 (307255095).
* NAD+ <=> Nicotinamide. NAD+ + Protein N6-acetyl-L-lysine + H2O <=> Nicotinamide + Protein lysine + O-Acetyl-ADP-ribose + H+ (R10634, EC 2.3.1.286). Catalysed by NAD-dependent protein deacetylase sirtuin 3: sirt3; NAD-dependent protein deacetylase sirtuin 5: sirt5, LOC307255095.
* NAD+ <=> NADP+. NADPH + NAD+ + H+ <=> NADP+ + NADH + H+ (R13176, EC 7.1.1.1). Catalysed by proton-translocating NAD(P)+ transhydrogenase: nnt (307265156), nnt2 (307271495).
* dGDP <=> dGTP. dGTP + Pyruvate <=> dGDP + Phosphoenolpyruvate (R01858, EC 2.7.1.40). Catalysed by pyruvate kinase: LOC307250228, LOC307252507, LOC307255515.
* dCDP <=> dCMP. ATP + dCMP <=> ADP + dCDP (R01665, EC 2.7.4.14). Catalysed by UMP-CMP kinase: cmpk.
* Links Enzyme N6-(lipoyl)lysine + 4-Methyl-2-oxopentanoate and [Dihydrolipoyllysine-residue (2-methylpropanoyl)transferase] S-(3-methylbutanoyl)dihydrolipoyllysine. 4-Methyl-2-oxopentanoate + Enzyme N6-(lipoyl)lysine <=> [Dihydrolipoyllysine-residue (2-methylpropanoyl)transferase] S-(3-methylbutanoyl)dihydrolipoyllysine + CO2 (R01702, EC 1.2.4.4). Catalysed by 2-oxoisovalerate dehydrogenase E1 component subunit alpha: bckdha.
* L-Arginine <=> N(omega)-Hydroxyarginine. L-Arginine + Oxygen + NADPH + H+ <=> N(omega)-Hydroxyarginine + NADP+ + H2O (R00558, EC 1.14.13.39). Catalysed by nitric-oxide synthase, brain: nos1 (307261569).
* N(omega)-Hydroxyarginine <=> Nitric oxide. NADPH + 2 N(omega)-Hydroxyarginine + 2 Oxygen + H+ <=> NADP+ + 2 Nitric oxide + 2 L-Citrulline + 2 H2O (R00111, EC 1.14.13.39). Catalysed by nitric-oxide synthase, brain: nos1.
* 4-Guanidinobutanoate <=> 4-Aminobutanoate. L-Arginine + 4-Aminobutanoate <=> L-Ornithine + 4-Guanidinobutanoate (R01989, EC 2.1.4.1). Catalysed by glycine amidinotransferase: gatm.
* D-Arginine <=> 5-Guanidino-2-oxopentanoate. D-Arginine + H2O + Oxygen <=> 5-Guanidino-2-oxopentanoate + Ammonia + Hydrogen peroxide (R02923, EC 1.4.3.3). Catalysed by D-amino-acid oxidase: LOC307262043.
* L-Citrulline <=> L-Arginine. 2 L-Arginine + 4 Oxygen + 3 NADPH + 3 H+ <=> 2 Nitric oxide + 2 L-Citrulline + 3 NADP+ + 4 H2O (R00557, EC 1.14.13.39). Catalysed by nitric-oxide synthase, brain: nos1.
* 11beta-Hydroxyandrost-4-ene-3,17-dione <=> Adrenosterone. 11beta-Hydroxyandrost-4-ene-3,17-dione + NADP+ <=> Adrenosterone + NADPH + H+ (R04758, EC 1.1.1.146). Catalysed by corticosteroid 11-beta-dehydrogenase isozyme 1: hsd11b1la, LOC307254833.
* Estrone <=> Estradiol-17beta. Estradiol-17beta + NAD+ <=> Estrone + NADH + H+ (R02352, EC 1.1.1.62). Catalysed by 17beta-estradiol 17-dehydrogenase: hsd17b1 (307262745).
* Estriol <=> 16alpha-Hydroxyestrone. Estriol + NAD+ <=> 16alpha-Hydroxyestrone + NADH + H+ (R04681, EC 1.1.1.62). Catalysed by 17beta-estradiol 17-dehydrogenase: hsd17b1.
* Estriol <=> 16alpha-Hydroxyestrone. Estriol + NADP+ <=> 16alpha-Hydroxyestrone + NADPH + H+ (R04682, EC 1.1.1.62). Catalysed by 17beta-estradiol 17-dehydrogenase: hsd17b1.
* Estrone <=> Estradiol-17beta. Estradiol-17beta + NADP+ <=> Estrone + NADPH + H+ (R02353, EC 1.1.1.62). Catalysed by 17beta-estradiol 17-dehydrogenase: hsd17b1.
* Thymidine <=> dTMP. dTMP + H2O <=> Thymidine + Orthophosphate (R01569, EC 3.1.3.5, 3.1.3.89). Catalysed by 5'-nucleotidase: nt5c2b, nt5c2a, LOC307261980, nt5c1aa, nt5c2l1, LOC307265902, nt5m; 5'-deoxynucleotidase: hddc2.
* (GalNAc)1 (GlcNAc)1 (Ser/Thr)1 <=> (Gal)1 (GalNAc)1 (GlcNAc)1 (Ser/Thr)1. UDP-D-galactose + G00031 <=> UDP + G00032 (R07628, EC 2.4.1.-). Catalysed by beta-1,4-galactosyltransferase 5: b4galt5.
* Maltose <=> D-Glucose. Maltose + H2O <=> 2 D-Glucose (R00028, EC 3.2.1.20). Catalysed by lysosomal alpha-glucosidase: gaa2.
* 6-Pyruvoyltetrahydropterin <=> 6-Lactoyl-5,6,7,8-tetrahydropterin. 6-Lactoyl-5,6,7,8-tetrahydropterin + NADP+ <=> 6-Pyruvoyltetrahydropterin + NADPH + H+ (R04285, EC 1.1.1.21). Catalysed by aldehyde reductase: LOC307268683.
* Tetrahydrobiopterin <=> Dihydrobiopterin. Dihydrobiopterin + NADH + H+ <=> Tetrahydrobiopterin + NAD+ (R01793, EC 1.5.1.34). Catalysed by dihydropteridine reductase: qdpra (307256747).
* Tetrahydrobiopterin <=> Dihydrobiopterin. Dihydrobiopterin + NADPH + H+ <=> Tetrahydrobiopterin + NADP+ (R01794, EC 1.5.1.34). Catalysed by dihydropteridine reductase: qdpra.
* Tetrahydrobiopterin <=> 6-(1'-Hydroxy-2'-oxopropyl)-tetrahydropterin. Tetrahydrobiopterin + NADP+ <=> 6-(1'-Hydroxy-2'-oxopropyl)-tetrahydropterin + NADPH + H+ (R11764, EC 1.1.1.21). Catalysed by aldehyde reductase: LOC307268683.
* Tyramine <=> 4-Hydroxyphenylacetaldehyde. Tyramine + H2O + Oxygen <=> 4-Hydroxyphenylacetaldehyde + Ammonia + Hydrogen peroxide (R02382, EC 1.4.3.21). Catalysed by primary-amine oxidase: aoc2.
* Very-long-chain acyl-CoA <=> Very-long-chain trans-2,3-dehydroacyl-CoA. Very-long-chain acyl-CoA + NADP+ <=> Very-long-chain trans-2,3-dehydroacyl-CoA + NADPH + H+ (R10828, EC 1.3.1.93). Catalysed by very-long-chain enoyl-CoA reductase: LOC307252161 (307252161), tecra (307263299).
* 1,3-Diaminopropane <=> 3-Aminopropanal. 1,3-Diaminopropane + Oxygen + H2O <=> 3-Aminopropanal + Ammonia + Hydrogen peroxide (R03139, EC 1.4.3.21). Catalysed by primary-amine oxidase: aoc2.
* Sphinganine <=> Sphinganine 1-phosphate. ATP + Sphinganine <=> ADP + Sphinganine 1-phosphate (R02976, EC 2.7.1.91). Catalysed by sphingosine kinase: sphk2, LOC307263415.
* Sphinganine <=> Dihydroceramide. Dihydroceramide + H2O <=> Fatty acid + Sphinganine (R06518, EC 3.5.1.23). Catalysed by dihydroceramidase: acer3 (307260212); acid ceramidase: asah1b.
* Sphinganine <=> Sphinganine 1-phosphate. Sphinganine 1-phosphate + H2O <=> Sphinganine + Orthophosphate (R06520, EC 3.1.3.4). Catalysed by phospholipid phosphatase: plpp3, plpp2b, LOC307255210, LOC307261420, ppap2d, LOC307264531, plpp1a.
* Phytosphingosine <=> Phytoceramide. Phytoceramide + H2O <=> Fatty acid + Phytosphingosine (R06528, EC 3.5.1.23). Catalysed by acid ceramidase: asah1b.
* N-Acylsphingosine <=> Ceramide 1-phosphate. ATP + N-Acylsphingosine <=> ADP + Ceramide 1-phosphate (R01495, EC 2.7.1.138). Catalysed by ceramide kinase: LOC307250863 (307250863), LOC307253398 (307253398).
* Sphingosine <=> Sphingosine 1-phosphate. Sphingosine 1-phosphate + H2O <=> Sphingosine + Orthophosphate (R06521, EC 3.1.3.4). Catalysed by phospholipid phosphatase: plpp3, plpp2b, LOC307255210, LOC307261420, ppap2d, LOC307264531, plpp1a.
* Sphingosine <=> Psychosine. Psychosine + H2O <=> D-Galactose + Sphingosine (R13179, EC 3.2.1.46). Catalysed by galactosylceramidase: galcb (307262040).
* N-Acylsphingosine <=> Glucosylceramide. Glucosylceramide + H2O <=> D-Glucose + N-Acylsphingosine (R01498, EC 3.2.1.45). Catalysed by non-lysosomal glucosylceramidase: gba2 (307269076).
* N-Acylsphingosine <=> Sphingomyelin. Sphingomyelin + H2O <=> N-Acylsphingosine + Choline phosphate (R02541, EC 3.1.4.12). Catalysed by sphingomyelin phosphodiesterase: smpd1 (307260672); sphingomyelin phosphodiesterase 3: smpd3 (307250402).
* N-Acylsphingosine <=> Galactosylceramide. Galactosylceramide + H2O <=> D-Galactose + N-Acylsphingosine (R03617, EC 3.2.1.46). Catalysed by galactosylceramidase: galcb.
* Galactosylceramide <=> GM4. Galactosylceramide + N-Acetylneuraminate <=> GM4 + H2O (R04018, EC 3.2.1.18). Catalysed by sialidase-2/3/4: LOC307261188 (307261188).
* Galactosylceramide <=> Sulfatide. Sulfatide + H2O <=> Galactosylceramide + Sulfate (R04856, EC 3.1.6.8). Catalysed by arylsulfatase A: arsa (307250566).
* N-Acylsphingosine <=> Ceramide 1-phosphate. Ceramide 1-phosphate + H2O <=> N-Acylsphingosine + Orthophosphate (R06522, EC 3.1.3.4). Catalysed by phospholipid phosphatase: plpp3, plpp2b, LOC307255210, LOC307261420, ppap2d, LOC307264531, plpp1a.
* N-Acylsphingosine <=> Sphingomyelin. N-Acylsphingosine + Phosphatidylcholine <=> Sphingomyelin + 1,2-Diacyl-sn-glycerol (R08969, EC 2.7.8.27). Catalysed by sphingomyelin synthase / ceramide phosphoethanolamine synthase / phosphatidylethanolamine phospholipase C: sgms2a (307252508), LOC307257325 (307257325).
* Dopamine <=> 3,4-Dihydroxyphenylacetaldehyde. Dopamine + H2O + Oxygen <=> 3,4-Dihydroxyphenylacetaldehyde + Ammonia + Hydrogen peroxide (R04300, EC 1.4.3.21). Catalysed by primary-amine oxidase: aoc2.
* Dopamine <=> 3-Methoxytyramine. S-Adenosyl-L-methionine + Dopamine <=> S-Adenosyl-L-homocysteine + 3-Methoxytyramine (R04301, EC 2.1.1.6). Catalysed by catechol O-methyltransferase: tomt (307248430), comtb (307248852), LOC307256969 (307256969).
* Homovanillate <=> 3,4-Dihydroxyphenylacetate. S-Adenosyl-L-methionine + 3,4-Dihydroxyphenylacetate <=> S-Adenosyl-L-homocysteine + Homovanillate (R03304, EC 2.1.1.6). Catalysed by catechol O-methyltransferase: tomt, comtb, LOC307256969.
* gamma-L-Glutamyl-L-cysteine <=> 5-Oxoproline + L-Cysteine (R02743, EC 4.3.2.9). Catalysed by gamma-glutamylcyclotransferase: ggctb (307259103), ggcta (307264204).
* 5-Oxoproline <=> L-Glutamate. ATP + 5-Oxoproline + 2 H2O <=> ADP + Orthophosphate + L-Glutamate (R00251, EC 3.5.2.9). Catalysed by 5-oxoprolinase (ATP-hydrolysing): oplah (307267600).
* Propanoate <=> Propanoyl-CoA. ATP + Propanoate + CoA <=> AMP + Diphosphate + Propanoyl-CoA (R00925, EC 6.2.1.1, 6.2.1.17). Catalysed by acetyl-CoA synthetase: LOC307252789, acss2l, acss1; propionyl-CoA synthetase: acss3 (307268587).
* D-Tagatose 6-phosphate <=> D-Tagatose 1,6-bisphosphate. D-Tagatose 6-phosphate + ATP <=> D-Tagatose 1,6-bisphosphate + ADP (R03236, EC 2.7.1.11). Catalysed by 6-phosphofructokinase 1: pfkmb, pfkma, pfkpb, pfkla, pfkpa.
* D-Tagatose 6-phosphate <=> D-Tagatose 1,6-bisphosphate. CTP + D-Tagatose 6-phosphate <=> CDP + D-Tagatose 1,6-bisphosphate (R03237, EC 2.7.1.11). Catalysed by 6-phosphofructokinase 1: pfkmb, pfkma, pfkpb, pfkla, pfkpa.
* D-Tagatose 6-phosphate <=> D-Tagatose 1,6-bisphosphate. UTP + D-Tagatose 6-phosphate <=> UDP + D-Tagatose 1,6-bisphosphate (R03238, EC 2.7.1.11). Catalysed by 6-phosphofructokinase 1: pfkmb, pfkma, pfkpb, pfkla, pfkpa.
* D-Tagatose 6-phosphate <=> D-Tagatose 1,6-bisphosphate. ITP + D-Tagatose 6-phosphate <=> IDP + D-Tagatose 1,6-bisphosphate (R03239, EC 2.7.1.11). Catalysed by 6-phosphofructokinase 1: pfkmb, pfkma, pfkpb, pfkla, pfkpa.
* myo-Inositol 4-phosphate <=> myo-Inositol. myo-Inositol 4-phosphate + H2O <=> myo-Inositol + Orthophosphate (R01186, EC 3.1.3.25). Catalysed by myo-inositol-1(or 4)-monophosphatase: LOC307267463, LOC307267923, LOC307267924, LOC307271013.
* D-myo-Inositol 1,4,5-trisphosphate <=> 1D-myo-Inositol 1,3,4,5-tetrakisphosphate. 1D-myo-Inositol 1,3,4,5-tetrakisphosphate + H2O <=> D-myo-Inositol 1,4,5-trisphosphate + Orthophosphate (R03434, EC 3.1.3.62). Catalysed by multiple inositol-polyphosphate phosphatase / 2,3-bisphosphoglycerate 3-phosphatase: minpp1a.
* 1D-myo-Inositol 1,3,4,5-tetrakisphosphate <=> 1D-myo-Inositol 1,3,4-trisphosphate. ATP + 1D-myo-Inositol 1,3,4-trisphosphate <=> ADP + 1D-myo-Inositol 1,3,4,5-tetrakisphosphate (R03428, EC 2.7.1.159). Catalysed by inositol-1,3,4-trisphosphate 5/6-kinase / inositol-tetrakisphosphate 1-kinase: itpk1b, LOC307271326.
* 4-Aminobutyraldehyde <=> 4-Aminobutanoate. 4-Aminobutyraldehyde + NADP+ + H2O <=> 4-Aminobutanoate + NADPH + H+ (R01986, EC 1.2.1.3). Catalysed by aldehyde dehydrogenase family 9 member A1: LOC307254771, aldh9a1b.
* 4-Aminobutyraldehyde <=> 4-Aminobutanoate. 4-Aminobutyraldehyde + NAD+ + H2O <=> 4-Aminobutanoate + NADH + H+ (R02549, EC 1.2.1.3). Catalysed by aldehyde dehydrogenase family 9 member A1: LOC307254771, aldh9a1b.
* N-Methylputrescine <=> 1-Methylpyrrolinium. N-Methylputrescine + Oxygen + H+ <=> 1-Methylpyrrolinium + Hydrogen peroxide + Ammonia (R04027, EC 1.4.3.21). Catalysed by primary-amine oxidase: aoc2.
* L-Adrenaline <=> L-Metanephrine. S-Adenosyl-L-methionine + L-Adrenaline <=> S-Adenosyl-L-homocysteine + L-Metanephrine (R02920, EC 2.1.1.6). Catalysed by catechol O-methyltransferase: tomt, comtb, LOC307256969.
* 3,4-Dihydroxyphenylethyleneglycol <=> 3-Methoxy-4-hydroxyphenylethyleneglycol. S-Adenosyl-L-methionine + 3,4-Dihydroxyphenylethyleneglycol <=> S-Adenosyl-L-homocysteine + 3-Methoxy-4-hydroxyphenylethyleneglycol (R04881, EC 2.1.1.6). Catalysed by catechol O-methyltransferase: tomt, comtb, LOC307256969.
* 3,4-Dihydroxymandelate <=> 3-Methoxy-4-hydroxymandelate. S-Adenosyl-L-methionine + 3,4-Dihydroxymandelate <=> S-Adenosyl-L-homocysteine + 3-Methoxy-4-hydroxymandelate (R04887, EC 2.1.1.6). Catalysed by catechol O-methyltransferase: tomt, comtb, LOC307256969.
* L-Noradrenaline <=> L-Normetanephrine. S-Adenosyl-L-methionine + L-Noradrenaline <=> S-Adenosyl-L-homocysteine + L-Normetanephrine (R02534, EC 2.1.1.6). Catalysed by catechol O-methyltransferase: tomt, comtb, LOC307256969.
* D-Galactose <=> Galactitol. D-Galactose + NADH + H+ <=> Galactitol + NAD+ (R01093, EC 1.1.1.21). Catalysed by aldehyde reductase: LOC307268683.
* D-Galactose <=> Galactitol. D-Galactose + NADPH + H+ <=> Galactitol + NADP+ (R01095, EC 1.1.1.21). Catalysed by aldehyde reductase: LOC307268683.
* UDP-alpha-D-galactose <=> Lactose. UDP-alpha-D-galactose + D-Glucose <=> UDP + Lactose (R00503, EC 2.4.1.22). Catalysed by beta-1,4-galactosyltransferase 2: b4galt2.
* Lactose <=> alpha-D-Glucose + D-Galactose. Lactose + H2O <=> alpha-D-Glucose + D-Galactose (R01678, EC 3.2.1.108). Catalysed by lactase-phlorizin hydrolase: LOC307258459 (307258459), LOC307258460 (307258460), LOC307258461 (307258461).
* Raffinose <=> Sucrose. Raffinose + H2O <=> D-Galactose + Sucrose (R01103, EC 3.2.1.22). Catalysed by alpha-galactosidase: gla (307256448).
* Melibiose <=> D-Glucose. Melibiose + H2O <=> D-Galactose + D-Glucose (R01101, EC 3.2.1.22). Catalysed by alpha-galactosidase: gla.
* D-Gal alpha 1->6D-Gal alpha 1->6D-Glucose <=> D-Galactose. D-Gal alpha 1->6D-Gal alpha 1->6D-Glucose + H2O <=> D-Galactose + Melibiose (R05549, EC 3.2.1.22). Catalysed by alpha-galactosidase: gla.
* Raffinose <=> Stachyose. Stachyose + H2O <=> Raffinose + D-Galactose (R03634, EC 3.2.1.22). Catalysed by alpha-galactosidase: gla.
* sn-Glycerol 3-phosphate <=> Glycerone phosphate. sn-Glycerol 3-phosphate + NAD+ <=> Glycerone phosphate + NADH + H+ (R00842, EC 1.1.1.8). Catalysed by glycerol-3-phosphate dehydrogenase (NAD+): gpd1b (307249130), LOC307252895 (307252895), LOC307270002 (307270002).
* 1-Organyl-2-lyso-sn-glycero-3-phosphocholine <=> 1-Radyl-2-acyl-sn-glycero-3-phosphocholine. 1-Radyl-2-acyl-sn-glycero-3-phosphocholine + H2O <=> 1-Organyl-2-lyso-sn-glycero-3-phosphocholine + Carboxylate (R07387, EC 3.1.1.4). Catalysed by secretory phospholipase A2: LOC307251362, pla2g12a, pla2g10; cytosolic phospholipase A2: LOC307254083; calcium-independent phospholipase A2: pla2g6.
* 2-Acetyl-1-alkyl-sn-glycero-3-phosphocholine <=> 1-Organyl-2-lyso-sn-glycero-3-phosphocholine. 2-Acetyl-1-alkyl-sn-glycero-3-phosphocholine + H2O <=> 1-Organyl-2-lyso-sn-glycero-3-phosphocholine + Acetate (R04452, EC 3.1.1.47). Catalysed by platelet-activating factor acetylhydrolase IB subunit beta/gamma: pafah1b3 (307259507), pafah1b2 (307260504).
* N-Acetyl-D-glucosamine 6-phosphate <=> D-Glucosamine 6-phosphate. N-Acetyl-D-glucosamine 6-phosphate + H2O <=> D-Glucosamine 6-phosphate + Acetate (R02059, EC 3.5.1.25). Catalysed by N-acetylglucosamine-6-phosphate deacetylase: amdhd2 (307263168).
* cis-4-Hydroxy-D-proline <=> 1-Pyrroline-4-hydroxy-2-carboxylate. cis-4-Hydroxy-D-proline + Oxygen <=> 1-Pyrroline-4-hydroxy-2-carboxylate + Hydrogen peroxide (R04221, EC 1.4.3.3). Catalysed by D-amino-acid oxidase: LOC307262043.
* Phytic acid <=> 1-Diphosinositol pentakisphosphate. ATP + Phytic acid <=> ADP + 1-Diphosinositol pentakisphosphate (R05799, EC 2.7.4.24). Catalysed by inositol-hexakisphosphate/diphosphoinositol-pentakisphosphate 1-kinase: LOC307250430 (307250430), ppip5k1a (307252620).
* 5-PP-InsP5 <=> 1D-myo-Inositol 1,5-bis(diphosphate) 2,3,4,6-tetrakisphosphate. ATP + 5-PP-InsP5 <=> ADP + 1D-myo-Inositol 1,5-bis(diphosphate) 2,3,4,6-tetrakisphosphate (R08964, EC 2.7.4.24). Catalysed by inositol-hexakisphosphate/diphosphoinositol-pentakisphosphate 1-kinase: LOC307250430, ppip5k1a.
* Calcidiol <=> Secalciferol. Calcidiol + 2 Reduced adrenal ferredoxin + 2 H+ + Oxygen <=> Secalciferol + 2 Oxidized adrenal ferredoxin + H2O (R09516, EC 1.14.15.16). Catalysed by vitamin D3 24-hydroxylase: cyp24a1 (307248974).
* Calcitriol <=> Calcitetrol. Calcitriol + 2 Reduced adrenal ferredoxin + 2 H+ + Oxygen <=> Calcitetrol + 2 Oxidized adrenal ferredoxin + H2O (R09515, EC 1.14.15.16). Catalysed by vitamin D3 24-hydroxylase: cyp24a1.
* Lactosylceramide <=> Globotriaosylceramide. H2O + Globotriaosylceramide <=> D-Galactose + Lactosylceramide (R05961, EC 3.2.1.22). Catalysed by alpha-galactosidase: gla.
* GM3 <=> GM2. UDP-N-acetyl-D-galactosamine + GM3 <=> UDP + GM2 (R05939, EC 2.4.1.92). Catalysed by (N-Acetylneuraminyl)-galactosylglucosylceramide N-acetylgalactosaminyltransferase: b4galnt1b (307249595).
* GM2 <=> GM1. UDP-D-galactose + GM2 <=> UDP + GM1 (R05941, EC 2.4.1.62). Catalysed by ganglioside galactosyltransferase: b3galt4 (307253160).
* GD1a <=> GT1a. CMP-N-acetylneuraminate + GD1a <=> CMP + GT1a (R05943, EC 2.4.3.-). Catalysed by alpha-N-acetyl-neuraminate alpha-2,8-sialyltransferase (sialyltransferase 8E): st8sia5.
* GD3 <=> GD2. UDP-N-acetyl-D-galactosamine + GD3 <=> UDP + GD2 (R05946, EC 2.4.1.92). Catalysed by (N-Acetylneuraminyl)-galactosylglucosylceramide N-acetylgalactosaminyltransferase: b4galnt1b.
* GD2 <=> GD1b. UDP-D-galactose + GD2 <=> UDP + GD1b (R05948, EC 2.4.1.62). Catalysed by ganglioside galactosyltransferase: b3galt4.
* GT1b <=> GQ1b. CMP-N-acetylneuraminate + GT1b <=> CMP + GQ1b (R05950, EC 2.4.99.-). Catalysed by alpha-N-acetyl-neuraminate alpha-2,8-sialyltransferase (sialyltransferase 8E): st8sia5.
* GT3 <=> GT2. UDP-N-acetyl-D-galactosamine + GT3 <=> UDP + GT2 (R05952, EC 2.4.1.92). Catalysed by (N-Acetylneuraminyl)-galactosylglucosylceramide N-acetylgalactosaminyltransferase: b4galnt1b.
* GT2 <=> GT1c. UDP-D-galactose + GT2 <=> UDP + GT1c (R05953, EC 2.4.1.62). Catalysed by ganglioside galactosyltransferase: b3galt4.
* Choline phosphate <=> Choline. Choline phosphate + H2O <=> Choline + Orthophosphate (R06871, EC 3.1.3.75). Catalysed by phosphoethanolamine/phosphocholine phosphatase: phospho1 (307262600).
* Phosphatidylethanolamine <=> Phosphatidate. Phosphatidylethanolamine + H2O <=> Ethanolamine + Phosphatidate (R02051, EC 3.1.4.4). Catalysed by phospholipase D1/2: pld2, pld1a, LOC307267813; phospholipase D3/4: pld3.
* D-Glucose 6-phosphate <=> D-Glucose. ATP + D-Glucose <=> ADP + D-Glucose 6-phosphate (R00299, EC 2.7.1.1). Catalysed by hexokinase: LOC307250133, LOC307250141, LOC307251367, LOC307261129, hk2.
* D-Glucose 6-phosphate <=> D-Glucose. D-Glucose 6-phosphate + H2O <=> D-Glucose + Orthophosphate (R00303, EC 3.1.3.9). Catalysed by glucose-6-phosphatase: LOC307258795, g6pc3, g6pc1a.2.

This pathway is Metabolic pathways - Ammodytes marinus (lesser sand-eel).
KEGG pathway ammm01100
